Fatty acid oxidation in Pseudomonas aeruginosa 2192
Subsystem of AGORA2 Pseudomonas aeruginosa 2192, a genome-scale metabolic model of Pseudomonas aeruginosa 2192, version 2.01. It holds 33 reactions and 51 genes.
Reactions are grouped by the subsystem they have in other AGORA2 strains.

reaction | equation | compartment | EC | gene rule | PMID
acetyl-CoA C-acyltransferase (butanoyl-CoA) (r) | Acetyl-CoA + Butanoyl-CoA <=> 3-Oxohexanoyl-CoA + CoA | cytoplasm | 2.3.1.16 | PA2G_RS10265 or WP_003113978.1 or PA2G_RS11885 or PA2G_RS10640 or PA2G_RS03605 or PA2G_RS26440 or PA2G_RS14725 or PA2G_RS08525 or PA2G_RS17330 or PA2G_RS12495 or PA2G_RS10330 or PA2G_RS08525 or WP_004351566.1 or WP_003102299.1 or PA2G_RS17330 or PA2G_RS15620 or PA2G_RS10265 or PA2G_RS11885 or PA2G_RS31780 or WP_004350451.1 or PA2G_RS03605 or WP_003102247.1 or PA2G_RS12495 or WP_003098466.1 or PA2G_RS10640 or WP_004349114.1 or WP_004350316.1 or PA2G_RS14725 or WP_004352032.1 or PA2G_RS26440 | -
acetyl-CoA C-acyltransferase (hexanoyl-CoA) (r) | Acetyl-CoA + Hexanoyl-CoA (n-C6:0CoA) <=> 3-Oxooctanoyl-CoA + CoA | cytoplasm | 2.3.1.16 | PA2G_RS10330 or PA2G_RS17330 or PA2G_RS12495 or PA2G_RS08525 or PA2G_RS14725 or PA2G_RS03605 or PA2G_RS26440 or PA2G_RS10640 or PA2G_RS10265 or WP_003113978.1 or PA2G_RS11885 | -
acetyl-CoA C-acyltransferase (octanoyl-CoA) (r) | Acetyl-CoA + Octanoyl-CoA (n-C8:0CoA) <=> 3-Oxodecanoyl-CoA + CoA | cytoplasm | 2.3.1.16 | PA2G_RS08525 or PA2G_RS12495 or PA2G_RS17330 or PA2G_RS10330 or WP_003113978.1 or PA2G_RS11885 or PA2G_RS10265 or PA2G_RS10640 or PA2G_RS26440 or PA2G_RS03605 or PA2G_RS14725 | -
acetyl-CoA C-acyltransferase (decanoyl-CoA) (r) | Acetyl-CoA + Decanoyl-CoA (n-C10:0CoA) <=> 3-Oxododecanoyl-CoA + CoA | cytoplasm | 2.3.1.16 | PA2G_RS10330 or PA2G_RS17330 or PA2G_RS12495 or PA2G_RS08525 or PA2G_RS14725 or PA2G_RS03605 or PA2G_RS26440 or PA2G_RS10640 or WP_003113978.1 or PA2G_RS11885 or PA2G_RS10265 | -
acetyl-CoA C-acyltransferase (dodecanoyl-CoA) (r) | Acetyl-CoA + Dodecanoyl-CoA (n-C12:0CoA) <=> 3-Oxotetradecanoyl-CoA + CoA | cytoplasm | 2.3.1.16 | PA2G_RS10330 or PA2G_RS12495 or PA2G_RS17330 or PA2G_RS08525 or PA2G_RS14725 or PA2G_RS26440 or PA2G_RS03605 or PA2G_RS10640 or WP_003113978.1 or PA2G_RS10265 or PA2G_RS11885 | -
acetyl-CoA C-acyltransferase (tetradecanoyl-CoA) (r) | Acetyl-CoA + Tetradecanoyl-CoA (n-C14:0CoA) <=> 3-oxopalmitoyl-CoA(4-) + CoA | cytoplasm | 2.3.1.16 | PA2G_RS08525 or PA2G_RS10330 or PA2G_RS17330 or PA2G_RS12495 or PA2G_RS10640 or PA2G_RS11885 or WP_003113978.1 or PA2G_RS10265 or PA2G_RS14725 or PA2G_RS03605 or PA2G_RS26440 | -
O-Acylcarnitine acylhydrolase | H2O + O-Acylcarnitine <=> R total + L-Carnitine + H+ | cytoplasm | - | WP_003107678.1 | -
Carnitine:NAD+ 3-oxidoreductase | L-Carnitine + NAD+ <=> 3-Dehydrocarnitine + H+ + NADH | cytoplasm | - | PA2G_RS19125 | -
Acetyl Coenzyme A Carboxylase | Acetyl-CoA + ATP + Bicarbonate => ADP + H+ + Malonyl-CoA + phosphate | cytoplasm | 6.4.1.2 | PA2G_RS22595 or PA2G_RS06440 or PA2G_RS22590 | -
Malonyl Coenzyme A-Acp Transacylase | acyl carrier protein + Malonyl-CoA <=> CoA + Malonyl-[acyl-carrier protein] | cytoplasm | 2.3.1.85 | PA2G_RS12265 or PA2G_RS21140 | -
Acylcoa Hydrolase, Cis, Cis-11, 14-Eicosadienoyl Coenzyme A | cis,cis-11,14-eicosadienoyl-CoA + H2O => CoA + Cis,Cis-11,14-Eicosadienoic Acid + H+ | cytoplasm | - | WP_004351371.1 or PA2G_RS15815 | -
(13Z,16Z)-Docosadi-13,16-enoyl-CoA hydrolase | (13Z,16Z)-Docosadi-13,16-enoyl-CoA + H2O <=> CoA + 13,16-Docosadienoic acid + 2 H+ | cytoplasm | - | WP_004351371.1 or PA2G_RS15815 | -
fatty-acyl-ACP hydrolase | H2O + Octanoyl-ACP (n-C8:0ACP) => acyl carrier protein + H+ + octanoate (n-C8:0) | cytoplasm | 3.1.2.21 | PA2G_RS15815 or WP_004351371.1 | -
Acetyl Coenzyme A Acp Transacylase | acyl carrier protein + Acetyl-CoA <=> Acetyl-ACP + CoA | cytoplasm | 2.3.1.38 | (unknown gene and (PA2G_RS13855 or PA2G_RS00305 or PA2G_RS14100)) or WP_003111059.1 or WP_024082598.1 | -
fatty-acyl-ACP hydrolase | Decanoyl-ACP (n-C10:0ACP) + H2O <=> acyl carrier protein + caprate + H+ | cytoplasm | - | WP_004351371.1 or PA2G_RS15815 | -
fatty-acid-CoA thioesterase (hexadecanoate) | H2O + Palmitoyl-CoA (n-C16:0CoA) => CoA + H+ + Hexadecanoate (n-C16:0) | cytoplasm | 3.1.2.2, 3.1.2.22 | WP_004351796.1 | -
fatty-acid-CoA thioesterase (octadecanoate) | H2O + Stearoyl-CoA (n-C18:0CoA) => CoA + H+ + octadecanoate (n-C18:0) | cytoplasm | 3.1.2.2 | WP_004351796.1 | -
fatty-acid-CoA thioesterase (octadecenoate) | H2O + Octadecenoyl-CoA (n-C18:1CoA) => CoA + H+ + octadecenoate (n-C18:1) | cytoplasm | - | WP_004351796.1 | -
(R)-10-Hydroxystearate 10-hydro-lyase | (R)-10-Hydroxystearate <=> H2O + octadecenoate (n-C18:1) | cytoplasm | - | PA2G_RS11625 | -
(3S)-3-Hydroxyacyl-CoA:NAD+ oxidoreductase | (S)-3-Hydroxyacyl-CoA + NAD+ <=> 3-Oxoacyl-CoA + H+ + NADH | cytoplasm | - | PA2G_RS08530 or PA2G_RS03055 or WP_004351346.1 or WP_003120403.1 or PA2G_RS19125 or WP_004349061.1 or WP_003100703.1 or PA2G_RS10270 or PA2G_RS03610 or PA2G_RS12500 or PA2G_RS24360 | -
(S)-3-Hydroxybutanoyl-CoA:NADP+ oxidoreductase | 3-Hydroxybutanoyl-CoA + NADP+ <=> Acetoacetyl-CoA + 2 H+ + NADPH | cytoplasm | - | PA2G_RS03055 or PA2G_RS19125 or PA2G_RS10270 or WP_004350317.1 | -
Palmitoyl Coenzyme A Hydrolase | H2O + alpha-Linolenoyl-CoA => CoA + H+ + alpha-linolenate | cytoplasm | 3.1.2.2 | WP_004351796.1 | -
Palmitoyl Coenzyme A Hydrolase | H2O + timnodonyl coenzyme A => CoA + H+ + timnodonic acid C20:5, n-3 | cytoplasm | 3.1.2.2 | WP_004351796.1 | -
Palmitoyl Coenzyme A Hydrolase | clupanodonyl CoA + H2O => clupanodonic acid + CoA + H+ | cytoplasm | 3.1.2.2 | PA2G_RS15815 or WP_004351371.1 | -
Palmitoyl Coenzyme A Hydrolase | cervonyl coenzyme A + H2O => CoA + cervonic acid, C22:6 n-3 + H+ | cytoplasm | 3.1.2.2 | WP_004351796.1 | -
Palmitoyl Coenzyme A Hydrolase | 11Z,14Z,17Z-Eicosatrienoyl Coenzyme A + H2O => 11,14,17-Eicosatrienoic acid + CoA + H+ | cytoplasm | 3.1.2.2 | WP_004351371.1 or PA2G_RS15815 | -
Palmitoyl Coenzyme A Hydrolase | H2O + linoleic coenzyme A => CoA + H+ + linoleate | cytoplasm | 3.1.2.2 | WP_004351796.1 | -
Palmitoyl Coenzyme A Hydrolase | H2O + gamma-linolenoyl-CoA(4-) => CoA + H+ + gamma-linolenate | cytoplasm | 3.1.2.2 | WP_004351796.1 | -
Palmitoyl Coenzyme A Hydrolase | dihomo-gamma-linolenyl coenzyme A + H2O => CoA + dihomo-gamma-linolenic acid (n-6) + H+ | cytoplasm | 3.1.2.2 | WP_004351796.1 | -
Palmitoyl Coenzyme A Hydrolase | arachidonoyl-CoA(4-) + H2O => arachidonate + CoA + H+ | cytoplasm | 3.1.2.2 | WP_004351796.1 | -
Palmitoyl Coenzyme A Hydrolase | adrenyl coenzyme A + H2O => adrenic acid + CoA + H+ | cytoplasm | 3.1.2.2 | WP_004351371.1 or PA2G_RS15815 | -
Palmitoyl-CoA:retinol O-acyltransferase | O2 + Palmitoyl-CoA (n-C16:0CoA) + All-trans-Retinol => Retinyl Palmitate + CoA + H2O | cytoplasm | - | WP_003114221.1 or PA2G_RS30870 | -
(5-Glutamyl)-Peptide:Amino-Acid 5-Glutamyltransferase Arachidonic Acid Metabolism | H2O + leukotriene C4(2-) <=> L-glutamate + Leukotriene D4 | cytoplasm | 3.4.19.14 | WP_004351795.1 | -